A KEGG organism pathway
Organism: Pseudoalteromonas maricaloris SCSIO 43202 (Prokaryotes > Bacteria > other Gammaproteobacteria > Pseudoalteromonas)
Projected from a reference pathway through KEGG orthologs, so not all of it need apply to this organism.

## Reactions
3-Hydroxy-3-(4-methylpent-3-en-1-yl)glutaryl-CoA => 7-Methyl-3-oxo-6-octenoyl-CoA. 3-Hydroxy-3-(4-methylpent-3-en-1-yl)glutaryl-CoA <=> 7-Methyl-3-oxo-6-octenoyl-CoA + Acetate (R08090, EC 4.1.3.4). Catalysed by hydroxymethylglutaryl-CoA lyase: CTT31_09930.
7-Methyl-3-oxo-6-octenoyl-CoA => 5-Methylhex-4-enoyl-CoA. 7-Methyl-3-oxo-6-octenoyl-CoA + CoA <=> 5-Methylhex-4-enoyl-CoA + Acetyl-CoA (R08091, EC 2.3.1.16). Catalysed by acetyl-CoA acyltransferase: CTT31_00045, fadI (CTT31_19515).
(2E)-5-Methylhexa-2,4-dienoyl-CoA => 3-Hydroxy-5-methylhex-4-enoyl-CoA. (2E)-5-Methylhexa-2,4-dienoyl-CoA + H2O <=> 3-Hydroxy-5-methylhex-4-enoyl-CoA (R08093, EC 4.2.1.17). Catalysed by 3-hydroxyacyl-CoA dehydrogenase / enoyl-CoA hydratase / 3-hydroxybutyryl-CoA epimerase: CTT31_19520; 3-hydroxyacyl-CoA dehydrogenase / enoyl-CoA hydratase / 3-hydroxybutyryl-CoA epimerase / enoyl-CoA isomerase: CTT31_00050.
3-Hydroxy-5-methylhex-4-enoyl-CoA => 5-Methyl-3-oxo-4-hexenoyl-CoA. 3-Hydroxy-5-methylhex-4-enoyl-CoA + NAD+ <=> 5-Methyl-3-oxo-4-hexenoyl-CoA + NADH + H+ (R08094, EC 1.1.1.35). Catalysed by 3-hydroxyacyl-CoA dehydrogenase / enoyl-CoA hydratase / 3-hydroxybutyryl-CoA epimerase: CTT31_19520; 3-hydroxyacyl-CoA dehydrogenase / enoyl-CoA hydratase / 3-hydroxybutyryl-CoA epimerase / enoyl-CoA isomerase: CTT31_00050.
5-Methyl-3-oxo-4-hexenoyl-CoA => 3-Methylcrotonyl-CoA. 5-Methyl-3-oxo-4-hexenoyl-CoA + CoA <=> 3-Methylcrotonyl-CoA + Acetyl-CoA (R08095, EC 2.3.1.16). Catalysed by acetyl-CoA acyltransferase: CTT31_00045, fadI.
cis-2-Methyl-5-isopropylhexa-2,5-dienoyl-CoA => 3-Hydroxy-2,6-dimethyl-5-methylene-heptanoyl-CoA. cis-2-Methyl-5-isopropylhexa-2,5-dienoyl-CoA + H2O <=> 3-Hydroxy-2,6-dimethyl-5-methylene-heptanoyl-CoA (R06411, EC 4.2.1.17). Catalysed by 3-hydroxyacyl-CoA dehydrogenase / enoyl-CoA hydratase / 3-hydroxybutyryl-CoA epimerase: CTT31_19520; 3-hydroxyacyl-CoA dehydrogenase / enoyl-CoA hydratase / 3-hydroxybutyryl-CoA epimerase / enoyl-CoA isomerase: CTT31_00050.
trans-2-Methyl-5-isopropylhexa-2,5-dienoyl-CoA => 3-Hydroxy-2,6-dimethyl-5-methylene-heptanoyl-CoA. trans-2-Methyl-5-isopropylhexa-2,5-dienoyl-CoA + H2O <=> 3-Hydroxy-2,6-dimethyl-5-methylene-heptanoyl-CoA (R06412, EC 4.2.1.17). Catalysed by 3-hydroxyacyl-CoA dehydrogenase / enoyl-CoA hydratase / 3-hydroxybutyryl-CoA epimerase: CTT31_19520; 3-hydroxyacyl-CoA dehydrogenase / enoyl-CoA hydratase / 3-hydroxybutyryl-CoA epimerase / enoyl-CoA isomerase: CTT31_00050.

This pathway is Pinene, camphor and geraniol degradation - Pseudoalteromonas maricaloris SCSIO 43202.
KEGG pathway pfli00907
Class: Metabolism > Metabolism of terpenoids and polyketides
